Nitrotoluene degradation - Microbacterium sp. 1.5R
KEGG pathway micr00633
Organism: Microbacterium sp. 1.5R (Prokaryotes > Bacteria > Actinomycetota > Microbacterium)
Projected from a reference pathway through KEGG orthologs, so not all of it need apply to this organism.
Class: Metabolism > Xenobiotics biodegradation and metabolism

Reactions:
  Trinitrotoluene => 4-Hydroxylamino-2,6-dinitrotoluene. Trinitrotoluene + 2 NADPH + 2 H+ <=> 4-Hydroxylamino-2,6-dinitrotoluene + 2 NADP+ + H2O (R08014, EC 1.-.-.-). Catalysed by N-ethylmaleimide reductase: BMW26_13885.
  Trinitrotoluene => 4-Hydroxylamino-2,6-dinitrotoluene. Trinitrotoluene + 2 NADH + 2 H+ <=> 4-Hydroxylamino-2,6-dinitrotoluene + 2 NAD+ + H2O (R08017, EC 1.-.-.-). Catalysed by N-ethylmaleimide reductase: BMW26_13885.
  Trinitrotoluene => 2-Hydroxylamino-4,6-dinitrotoluene. Trinitrotoluene + 2 NADH + 2 H+ <=> 2-Hydroxylamino-4,6-dinitrotoluene + 2 NAD+ + H2O (R08042, EC 1.-.-.-). Catalysed by N-ethylmaleimide reductase: BMW26_13885.
